Lysine biosynthesis in Prevotella sp. P5-50
Subsystem of 2024217.0 (lanl/friendlyNets), a genome-scale metabolic model of Prevotella sp. P5-50. It holds 14 reactions and 9 genes.
The model file names no subsystems; reactions are grouped by the subsystem or pathway that their identifiers have in BiGG, VMH, KEGG or MetaCyc, so a group may be only a fragment of its pathway.

1. L-aspartate-4-semialdehyde hydro-lyase [adding pyruvate and cyclizing; (2S,4S)-4-hydroxy-2,3,4,5-tetrahydrodipicolinate-forming] (rxn40037_c0), EC 4.3.3.7
   Pyruvate + L-Aspartate4-semialdehyde ⇌ (2S,4S)-4-Hydroxy-2,3,4,5-tetrahydrodipicolinate + H2O + H+  (cytosol)
   Genes: WP_094436776.1

2. 2,3,4,5-tetrahydrodipicolinate:NADP+ 4-oxidoreductase (rxn39452_c0)
   H2O + NADP + tetrahydrodipicolinate ⇌ NADPH + H+ + (2S,4S)-4-Hydroxy-2,3,4,5-tetrahydrodipicolinate  (cytosol)
   Genes: WP_094391547.1

3. 2,3,4,5-tetrahydrodipicolinate:NAD+ 4-oxidoreductase (rxn39451_c0), EC 1.17.1.8
   H2O + NAD + tetrahydrodipicolinate ⇌ NADH + H+ + (2S,4S)-4-Hydroxy-2,3,4,5-tetrahydrodipicolinate  (cytosol)
   Genes: WP_094391547.1

4. LL-2,6-Diaminoheptanedioate 2-epimerase (rxn01974_c0), EC 5.1.1.7
   LL-2,6-Diaminopimelate ⇌ meso-2,6-Diaminopimelate  (cytosol)
   Genes: WP_094391023.1

5. UDP-N-acetylmuramoyl-L-alanyl-D-glutamate:(L)-meso-2,6-diaminoheptanedioate gamma-ligase (ADP-forming) (rxn02011_c0), EC 6.3.2.13
   UDP-N-acetylmuramoyl-L-alanyl-D-glutamate + ATP + meso-2,6-Diaminopimelate → UDP-N-acetylmuramoyl-L-alanyl-D-gamma-glutamyl-meso-2-6-diaminopimelate + ADP + Phosphate + H+  (cytosol)
   Genes: WP_094434643.1

6. UDP-N-acetylmuramoyl-L-alanyl-D-glutamyl-meso-2,6-diaminoheptanedioate:D-alanyl-D-alanine ligase(ADP-forming) (rxn03164_c0), EC 6.3.2.10, 6.3.2.15
   ATP + Ala-Ala + UDP-N-acetylmuramoyl-L-alanyl-D-gamma-glutamyl-meso-2-6-diaminopimelate → ADP + Phosphate + H+ + UDP-N-acetylmuramoyl-L-alanyl-D-glutamyl-6-carboxy-L-lysyl-D-alanyl- D-alanine  (cytosol)
   Genes: WP_094436552.1 or WP_094435482.1

7. meso-2,6-diaminoheptanedioate:NADP+ oxidoreductase (deaminating) (rxn01991_c0), EC 1.4.1.16
   H2O + NADP + meso-2,6-Diaminopimelate ⇌ L-2-Amino-6-oxopimelate + NADPH + NH3 + H+  (cytosol)
   Genes: WP_094391386.1

8. rxn03012 (rxn03012_c0), EC 3.5.99.-
   L-2-Amino-6-oxopimelate → H2O + H+ + tetrahydrodipicolinate  (cytosol)

9. 2,3,4,5-Tetrahydrodipicolinate:NADP+ oxidoreductase (rxn02929_c0), EC 1.3.1.26
   NADP + tetrahydrodipicolinate ⇌ NADPH + H+ + Dihydrodipicolinate  (cytosol)
   Genes: WP_094391547.1

10. Acetyl-CoA:L-2,3,4,5-tetrahydrodipicolinate N2-acetyltransferase (rxn03030_c0), EC 2.3.1.89
   H2O + Acetyl-CoA + tetrahydrodipicolinate → CoA + L-2-Acetamido-6-oxopimelate  (cytosol)

11. Acetyl-L,L-diaminopimelate aminotransferase (rxn03086_c0), EC 2.6.1.-
   L-2-Acetamido-6-oxopimelate + L-Glutamate → N-acetyl-LL-2,6-diaminopimelate + 2-Oxoglutarate  (cytosol)

12. LL-2,6-diaminoheptanedioate:2-oxoglutarate aminotransferase (rxn07441_c0), EC 2.6.1.83
   2-Oxoglutarate + LL-2,6-Diaminopimelate → tetrahydrodipicolinate + H2O + L-Glutamate + H+  (cytosol)
   Genes: WP_094434897.1

13. N6-Acetyl-LL-2,6-diaminoheptanedioate amidohydrolase (rxn01972_c0), EC 3.5.1.47
   H2O + N-acetyl-LL-2,6-diaminopimelate → Acetate + LL-2,6-Diaminopimelate  (cytosol)

14. meso-2,6-diaminoheptanedioate carboxy-lyase (L-lysine-forming) (rxn00313_c0), EC 4.1.1.20
   H+ + meso-2,6-Diaminopimelate → L-Lysine + CO2  (cytosol)
   Genes: WP_094391063.1